One subsystem of 37734.92 (emmamglass/PATHGENN), a genome-scale metabolic model of Enterococcus casseliflavus: 18 reactions and 28 genes.
The model file names no subsystems; reactions are grouped by the subsystem or pathway that their identifiers have in BiGG, VMH, KEGG or MetaCyc, so a group may be only a fragment of its pathway.
Identifiers like bbay:A4V04_08065 are KEGG genes, often of other species, which seem to stand in for this genome's matching genes.

reaction | equation | compartment | EC | gene rule | PMID
L-Arogenate hydro-lyase (decarboxylating) | Pretyrosine + H+ -> L-Phenylalanine + H2O + CO2 | cytosol | 4.2.1.51, 4.2.1.91 | bbay:A4V04_08065 or pfac:PFJ30894_02033 or ipo:Ilyop_1568 or vbr:A6E01_16510 or pge:LG71_10090 or ega:AL523_13630 or haa:A5892_18630 | -
L-arogenate:2-oxoglutarate aminotransferase | Oxaloacetate + Pretyrosine <-> L-Aspartate + Prephenate | cytosol | 2.6.1.57, 2.6.1.78 | mdv:C5Q96_00430 | -
Prephenate Dehydratase | Prephenate + H+ -> Phenylpyruvate + H2O + CO2 | cytosol | 4.2.1.51, 4.2.1.91 | bbay:A4V04_08065 or pfac:PFJ30894_02033 or ipo:Ilyop_1568 or vbr:A6E01_16510 or pge:LG71_10090 or ega:AL523_13630 or haa:A5892_18630 | -
Prephenate Dehydrogenase | NAD + Prephenate -> NADH + CO2 + p-hydroxyphenylpyruvate | cytosol | 1.3.1.12 | ega:AL523_13615 | -
Dahpsyn-Rxn.N | H2O + Phosphoenolpyruvate + D-Erythrose4-phosphate -> Phosphate + DAHP | cytosol | 2.5.1.54, 4.1.2.15 | ecas:ECBG_00975 | -
3-Dehydroquinate-Synthase-Rxn.D | DAHP -> 5-Dehydroquinate + Phosphate | cytosol | 4.2.3.4 | ega:AL523_13605 or cml:BN424_1542 | -
3-DEHYDROQUINATE-DEHYDRATASE-RXN | 5-Dehydroquinate <-> H2O + 3-Dehydroshikimate | cytosol | 4.2.1.10 | ecas:ECBG_02924 | -
Shikimate 5-Dehydrogenase | Shikimate + NADP <-> 3-Dehydroshikimate + NADPH + H+ | cytosol | 1.1.1.25, 1.1.1.282 | ega:AL523_13595 or ptp:RCA23_c30470 | -
ATP:shikimate 3-phosphotransferase | ATP + Shikimate <-> ADP + H+ + 3-phosphoshikimate | cytosol | 2.7.1.71 | ega:AL523_13625 | -
3-Phosphoshikimate 1-Carboxyvinyltransferase | 3-phosphoshikimate + Phosphoenolpyruvate -> Phosphate + 5-O--1-Carboxyvinyl-3-phosphoshikimate | cytosol | 2.5.1.19 | ecas:ECBG_00971 or een:BBD30_05545 | -
Chorismate Synthase | 5-O--1-Carboxyvinyl-3-phosphoshikimate -> Phosphate + Chorismate | cytosol | 4.2.3.5 | ega:AL523_13610 | -
ANS | L-Glutamine + Chorismate -> Anthranilate + Pyruvate + L-Glutamate + H+ | cytosol | 4.1.3.27 | sen:SACE_5354 or ega:AL523_15410 or ega:AL523_15405 | -
ANPRT | Anthranilate + PRPP -> N-5-phosphoribosyl-anthranilate + PPi + H+ | cytosol | 2.4.2.18 | daa:AKL17_1428 or ega:AL523_15400 | -
Pra Isomerase | N-5-phosphoribosyl-anthranilate <-> 1-(2-carboxyphenylamino)-1-deoxyribulose 5-phosphate | cytosol | 5.3.1.24 | ega:AL523_15390 | -
1-(2-Carboxyphenylamino)-1-deoxy-D-ribulose-5-phosphate | 1-(2-carboxyphenylamino)-1-deoxyribulose 5-phosphate + H+ -> Indoleglycerol phosphate + H2O + CO2 | cytosol | 4.1.1.48 | ecas:ECBG_00619 | -
(1S,2R)-1-C-(Indol-3-Yl)Glycerol 3-Phosphate D-Glyceraldehyde-3-Phosphate-Lyase | Indoleglycerol phosphate <-> indol + Glyceraldehyde3-phosphate | cytosol | 4.1.2.8, 4.2.1.20 | ecas:ECBG_00622 or ecas:ECBG_00621 | -
L-Serine hydro-lyase (adding indoleglycerol-phosphate) | L-Serine + indol -> L-Tryptophan + H2O | cytosol | 4.2.1.122, 4.2.1.20 | ecas:ECBG_00622 or ecas:ECBG_00621 | -
Chorismate Pyruvate-Lyase (Amino-Accepting; Anthranilate-Forming) | NH3 + Chorismate -> H2O + Pyruvate + H+ + Anthranilate | cytosol | 4.1.3.27 | sen:SACE_5354 or ega:AL523_15410 or ega:AL523_15405 | -

Subsystem: Phenylalanine, tyrosine and tryptophan biosynthesis